Tyrosine metabolism in Homo sapiens
Subsystem of m1GEM (ssbio/Alveolar-Macrophage), a genome-scale metabolic model of Homo sapiens. It holds 35 reactions and 34 genes.

1. L-phenylalanine carboxy-lyase (phenylethylamine-forming), EC 4.1.1.28
   H+ + phenylalanine → CO2 + phenethylamine  (cytosol)
   Genes: DDC

2. Phenethylamine:oxygen oxidoreductase (deaminating), EC 1.4.3.4, 1.4.3.21
   H2O + O2 + phenethylamine → H+ + H2O2 + NH3 + phenylacetaldehyde  (cytosol)
   Genes: AOC1 or MAOB or AOC3 or AOC2 or MAOA

3. Phenylacetaldehyde:NAD+ oxidoreductase, EC 1.2.1.5, 1.2.1.39
   H2O + NAD+ + phenylacetaldehyde → 2 H+ + NADH + phenylacetate  (cytosol)
   Genes: ALDH3B1 or ALDH3A1 or ALDH3B2 or ALDH1A3
   Evidence: PMID 15230339

4. Aldehyde:NADP+ oxidoreductase, EC 1.2.1.5
   2 H+ + NADPH + phenylacetate ⇌ H2O + NADP+ + phenylacetaldehyde  (cytosol)
   Genes: ALDH3B1 or ALDH3A1 or ALDH3B2 or ALDH1A3
   Evidence: PMID 17379813, 18621017

5. MAR04702, EC 4.1.1.-
   homogentisate + NADPH + O2 → CO2 + gentisate aldehyde + H2O + NADP+  (cytosol)

6. Gentisate aldehyde:NAD+ oxidoreductase, EC 1.2.1.29
   gentisate aldehyde + H2O + NAD+ → 2,5-dihydroxybenzoate + 2 H+ + NADH  (cytosol)
   Genes: AOX1
   Evidence: PMID 11569919, 16143537

7. MAR04704, EC 1.2.3.1
   gentisate aldehyde + H2O + O2 → 2,5-dihydroxybenzoate + H+ + H2O2  (cytosol)
   Genes: AOX1
   Evidence: PMID 11569919, 16143537

8. MAR07689, EC 2.8.2.1
   dopamine + PAPS → dopamine-3-O-sulfate + H+ + PAP  (cytosol)
   Genes: SULT1A1 or SULT1A2

9. NADPH:oxygen oxidoreductase, EC 1.11.1.-, 1.6.3.1
   H+ + NADPH + O2 → H2O2 + NADP+  (cytosol)
   Genes: DUOX1 or DUOX2

10. methylamine:oxygen oxidoreductase (deaminating) (copper-containing), EC 1.4.3.6, 1.4.3.21, 1.4.3.22
   H2O + methylamine + O2 → formaldehyde + H+ + H2O2 + NH3  (cytosol)
   Genes: AOC1 or AOC3 or AOC2
   Evidence: PMID 11136547, 14715500, 9131641

11. S-(hydroxymethyl)glutathione formaldehyde-lyase (glutathione-forming), EC 4.4.1.22
   formaldehyde + GSH ⇌ hydroxymethylglutathione  (cytosol)
   Genes: HMGCL

12. MAR08530, EC 1.1.1.1
   formaldehyde + GSH + NAD+ ⇌ formylglutathione + H+ + NADH  (cytosol)
   Genes: ADH6 or ADH1A or ADH7 or ADH1B or ADH5 or ADH1C

13. MAR08533, EC 1.14.18.1
   2 2-carboxy-2,3-dihydro-5,6-dihydroxyindole + O2 → 2 H2O + 2 L-dopachrome  (cytosol)
   Genes: TYR

14. MAR08534, EC 2.8.2.1
   PAPS + triiodothyronine → 3,5,3-triiodothyronine-4-sulfate + H+ + PAP  (cytosol)
   Genes: SULT1A1 or SULT1A2

15. MAR08535, EC 2.8.2.1
   PAPS + tyramine → H+ + PAP + tyramine-O-sulfate  (cytosol)
   Genes: SULT1A1 or SULT1A2

16. L-tyrosine,tetrahydrobiopterin:oxygen oxidoreductase(3-hydroxylating), EC 1.14.16.2
   O2 + tetrahydrobiopterin + tyrosine → 4alpha-hydroxytetrahydrobiopterin + L-dopa  (cytosol)
   Genes: TH

17. 3,4-dihydroxy-L-phenylalanine:oxygen oxidoreductase, EC 1.14.18.1
   2 L-dopa + O2 → 2 H2O + 2 L-dopaquinone  (cytosol)
   Genes: TYR

18. 1,2-benzenediol:oxygen oxidoreductase, EC 1.14.18.1
   O2 + 2 tyrosine → 2 L-dopa  (cytosol)
   Genes: TYR

19. Formation of Vanilpyruvic Acid from Vanilalanine, EC 2.6.1.2
   3-O-methyldopa + AKG ⇌ glutamate + Vanilpyruvic Acid  (cytosol)
   Genes: GPT

20. Dopamine 4-O-Sulfotransferase, EC 2.8.2.1
   dopamine + PAPS → H+ + PAP + Dopamine 4-O-Sulphate  (cytosol)
   Genes: SULT1A1
   Evidence: PMID 23683503

21. Dopamine 4-O-Glucuronidation, EC 2.4.1.17
   dopamine + UDP-glucuronate → H+ + UDP + Dopamine-4-O-Glucuronide  (cytosol)
   Genes: (CHPF and CHSY1) or CSGALNACT1 or CSGALNACT2
   Evidence: PMID 19116261

22. Dopamine 3-O-Glucuronidation, EC 2.4.1.17
   dopamine + UDP-glucuronate → H+ + UDP + Dopamine-3-O-Glucuronide  (cytosol)
   Genes: (CHPF and CHSY1) or CSGALNACT1 or CSGALNACT2
   Evidence: PMID 23683503

23. Tyrosinase: Dopamine Oxidation, EC 1.14.18.1
   2 dopamine + O2 → 2 dopamine-O-quinone + 2 H2O  (cytosol)
   Genes: TYR
   Evidence: PMID 10563835

24. 3, 4-Dihydroxyphenylethanol:NADP+ Reductase, EC 1.1.1.2
   3,4-dihydroxyphenylacetaldehyde + H+ + NADPH → NADP+ + 3,4-Dihydroxyphenylethanol  (cytosol)
   Genes: AKR1A1
   Evidence: PMID 10797558

25. Gamma-Glutamyltransferase, EC 2.3.2.2
   H2O + 5-S-glutathionyl-L-dopa ⇌ glutamate + 5-S-Cysteinylglycine Dopa  (extracellular)
   Genes: GGT5
   Evidence: PMID 9195564

26. Dt-Diaphorase: NADP Quinone Oxireductase
   H+ + NADPH + 2,3-Dihydro-1H-Indole-5,6-Dione → leukoaminochrome + NADP+  (cytosol)
   Genes: NQO1
   Evidence: PMID 22966478

27. Dt-Diaphorase: NAD Quinone Oxireductase
   H+ + NADH + 2,3-Dihydro-1H-Indole-5,6-Dione → leukoaminochrome + NAD+  (cytosol)
   Genes: NQO1
   Evidence: PMID 22966478

28. 2, 3-Dihydro-1H-Indole-5, 6-Dione Tautomerization
   2,3-Dihydro-1H-Indole-5,6-Dione ⇌ dopaminochrome  (cytosol)

29. Tyrosinase: 5, 6-Dihydroxyindole Oxygen Oxidoreductase, EC 1.14.18.1
   2 dopaminochrome + O2 → 2 H2O + 2 indole-5,6-quinone  (cytosol)
   Genes: TYR
   Evidence: PMID 24548101

30. 2, 3-Dihydro-1H-Indole-5, 6-Dione Glutathione Conjugation, EC 2.5.1.18
   GSH + 2,3-Dihydro-1H-Indole-5,6-Dione ⇌ 4-S-Glutathionyl-5,6-Dihydroxyindoline  (cytosol)
   Genes: GSTM2
   Evidence: PMID 24548101

31. Phenylacetaldehyde:NAD+ oxidoreductase, EC 1.2.1.5, 1.2.1.39
   H2O + NAD+ + phenylacetaldehyde → 2 H+ + NADH + phenylacetate  (mitochondria)
   Genes: ALDH3B1 or ALDH3A1 or ALDH3B2 or ALDH1A3
   Evidence: PMID 15230339

32. Aldehyde:NADP+ oxidoreductase, EC 1.2.1.5
   2 H+ + NADPH + phenylacetate ⇌ H2O + NADP+ + phenylacetaldehyde  (mitochondria)
   Genes: ALDH3B1 or ALDH3A1 or ALDH3B2 or ALDH1A3
   Evidence: PMID 17379813, 18621017

33. iodide:hydrogen-peroxide oxidoreductase, EC 1.11.1.8
   2 H+ + H2O2 + 2 iodide → 2 H2O + iodine  (cytosol)
   Genes: TPO

34. MAR08543, EC 1.11.1.8
   3-iodo-L-tyrosine + iodine → 3,5-diiodo-L-tyrosine + H+ + iodide  (cytosol)
   Genes: TPO

35. MAR08544, EC 1.11.1.8
   iodine + tyrosine → 3-iodo-L-tyrosine + H+ + iodide  (cytosol)
   Genes: TPO

Genes: HMGCL, DDC, AOC1, MAOB, AOC3, AOC2, MAOA, ALDH3B1, ALDH3A1, ALDH3B2, ALDH1A3, AOX1, TPO, SULT1A1, SULT1A2, DUOX1, DUOX2, ADH6, ADH1A, ADH7, ADH1B, ADH5, ADH1C, TYR, TH, GPT, CHPF, CHSY1, CSGALNACT1, CSGALNACT2, AKR1A1, GGT5, NQO1, GSTM2